Valine, leucine, and isoleucine metabolism in an organism or community that the file does not name
Subsystem of bg11-EX_photon_e127.48-EX_fe2_e6.61eminus05-EX_fe3_e6.02eminus05-wt_28h_mv_30Context_Model (extrevaro/e-merlin), a genome-scale metabolic model of an organism or community that the file does not name. It holds 16 reactions and 13 genes.
The model file names no subsystems; reactions are grouped by the subsystem or pathway that their identifiers have in BiGG, VMH, KEGG or MetaCyc, so a group may be only a fragment of its pathway.

1. Acetolactate synthase (ACLS), EC 2.2.1.6
   H+ + 2 Pyruvate → CO2 + (S)-2-Acetolactate  (cytosol)
   Genes: SGL_RS09105 and SGL_RS09150 and SGL_RS13860

2. Ketol-acid reductoisomerase (2,3-dihydroxy-3-methylbutanoate) (KARA1), EC 1.1.1.383, 1.1.1.86
   H+ + NADPH + (S)-2-Acetolactate → NADP+ + (R)-2,3-Dihydroxy-3-methylbutanoate  (cytosol)
   Genes: SGL_RS17215

3. Dihydroxy-acid dehydratase (2,3-dihydroxy-3-methylbutanoate) (DHAD1), EC 4.2.1.9
   (R)-2,3-Dihydroxy-3-methylbutanoate → H2O + 3-Methyl-2-oxobutanoate  (cytosol)
   Genes: SGL_RS18015

4. 2-isopropylmalate synthase (IPPS), EC 2.3.3.13
   H2O + Acetyl-CoA + 3-Methyl-2-oxobutanoate → H+ + CoA + 3-Carboxy-3-hydroxy-4-methylpentanoate  (cytosol)
   Genes: SGL_RS11140 or SGL_RS12850

5. 2-isopropylmalate hydratase (IPPMIb), EC 4.2.1.33
   H2O + 2-Isopropylmaleate ⇌ 3-Carboxy-3-hydroxy-4-methylpentanoate  (cytosol)
   Genes: SGL_RS10800 and SGL_RS17620

6. Valine transaminase (VALTA), EC 2.6.1.42, 2.6.1.6
   2-Oxoglutarate + L-Valine ⇌ L-Glutamate + 3-Methyl-2-oxobutanoate  (cytosol)
   Genes: SGL_RS16510

7. Isoleucine transaminase (ILETA), EC 2.6.1.42
   2-Oxoglutarate + L-Isoleucine ⇌ L-Glutamate + (S)-3-Methyl-2-oxopentanoate  (cytosol)
   Genes: SGL_RS16510

8. Leucine transaminase (LEUTA), EC 2.6.1.42, 2.6.1.6, 2.6.1.67
   2-Oxoglutarate + L-Leucine ⇌ L-Glutamate + 4-Methyl-2-oxopentanoate  (cytosol)
   Genes: SGL_RS16510

9. 3-hydroxyisobutyrate dehydrogenase (HIBDkt), EC 1.1.1.35
   NAD+ + 3-Hydroxy-2-methylpropanoate → H+ + NADH + (S)-Methylmalonate semialdehyde  (cytosol)
   Genes: SGL_RS13640

10. 3-isopropylmalate dehydrogenase (IPMD), EC 1.1.1.85
   NAD+ + 3-Carboxy-2-hydroxy-4-methylpentanoate → H+ + NADH + 3-Carboxy-4-methyl-2-oxopentanoate  (cytosol)
   Genes: SGL_RS09375

11. 2-Oxo-4-methyl-3-carboxypentanoate decarboxylation (OMCDC), EC 1.1.1.85
   H+ + 3-Carboxy-4-methyl-2-oxopentanoate → CO2 + 4-Methyl-2-oxopentanoate  (cytosol)

12. 3-isopropylmalate dehydratase (IPPMIa), EC 4.2.1.33
   3-Carboxy-2-hydroxy-4-methylpentanoate ⇌ H2O + 2-Isopropylmaleate  (cytosol)
   Genes: SGL_RS10800 and SGL_RS17620

13. L-threonine deaminase (THRD_L), EC 4.3.1.19
   L-Threonine → Ammonium + 2-Oxobutanoate  (cytosol)
   Genes: SGL_RS06140

14. 2-aceto-2-hydroxybutanoate synthase (ACHBS), EC 2.2.1.6
   H+ + Pyruvate + 2-Oxobutanoate → CO2 + (S)-2-Aceto-2-hydroxybutanoate  (cytosol)
   Genes: SGL_RS09105 and SGL_RS09150 and SGL_RS13860

15. Ketol-acid reductoisomerase (2-Acetolactate) (KARA2), EC 1.1.1.86
   H+ + NADPH + (S)-2-Aceto-2-hydroxybutanoate → NADP+ + (R)-2,3-Dihydroxy-3-methylpentanoate  (cytosol)
   Genes: SGL_RS17215

16. Dihydroxy-acid dehydratase (2,3-dihydroxy-3-methylpentanoate) (DHAD2), EC 4.2.1.9
   (R)-2,3-Dihydroxy-3-methylpentanoate → H2O + (S)-3-Methyl-2-oxopentanoate  (cytosol)
   Genes: SGL_RS18015